A KEGG organism pathway
Organism: Escherichia coli BL21-Gold(DE3)pLysS AG (Prokaryotes > Bacteria > Enterobacteria > Escherichia)
The steps and any description are KEGG's general ones. This genome's genes are matched to them by orthology.

[Interactions and regulation (reference wiring, genes placed by orthology)]
- Sulfate/Thiosulfate is linked to the complex of ECBD_1259 [cysA] + ECBD_1258 [cysW] + ECBD_1257 [cysU] + ECBD_1256 [cysP] (relation type not given).
- Orthophosphate is linked to the complex of ECBD_4307 [pstB] + ECBD_4306 [pstA] + ECBD_4305 [pstC] + ECBD_4304 [pstS] (relation type not given).
- L-Lysine/L-Arginine/L-Ornithine is linked to the complex of ECBD_1349 [argT] + ECBD_1351 [hisQ] + ECBD_1352 [hisM] + ECBD_1353 [hisP] (relation type not given).
- L-Glutamine is linked to the complex of ECBD_2814 [glnQ] + ECBD_2813 [glnP] + ECBD_2812 [glnH] (relation type not given).
- Orthophosphoric monoester is linked to the complex of ECBD_3925 [phnC] + ECBD_3927 [phnE] + ECBD_3926 [phnD] (relation type not given).
- L-Histidine is linked to the complex of ECBD_1353 [hisP] + ECBD_1351 [hisQ] + ECBD_1352 [hisM] + ECBD_1350 [hisJ] (relation type not given).
- Taurine is linked to the complex of ECBD_3295 [tauB] + ECBD_3294 [tauC] + ECBD_3296 [tauA] (relation type not given).
- Alkanesulfonate is linked to the complex of ECBD_2662 [ssuB] + ECBD_2661 [ssuC] + ECBD_2659 [ssuA] (relation type not given).
- L-Arginine is linked to the complex of ECBD_2730 [artP] + ECBD_2732 [artQ] + ECBD_2733 [artM] + ECBD_2731 [artI] + ECBD_2734 [artJ] (relation type not given).
- L-Glutamate/L-Aspartate is linked to the complex of ECBD_2997 [gltJ] + ECBD_2998 [gltK] + ECBD_2996 [gltI] (relation type not given).
- Spermidine/Putrescine is linked to the complex of ECBD_2473 [potA] + ECBD_2474 [potB] + ECBD_2475 [potC] + ECBD_2476 [potD] (relation type not given).
- Thiamine is linked to the complex of ECBD_3551 [thiQ] + ECBD_3550 [thiP] + ECBD_3549 [thiB] (relation type not given).
- L-Cystine is linked to the complex of ECBD_1725 [tcyC] + ECBD_1724 [tcyB] + ECBD_1722 [tcyA] (relation type not given).
- L-Amino acid is linked to the complex of ECBD_0473 [aapP] + ECBD_0474 [aapM] + ECBD_0475 [aapQ] + ECBD_0476 [aapJ] (relation type not given).
- Putrescine is linked to the complex of ECBD_2737 [potI] + ECBD_2739 [potG] + ECBD_2740 [potF] + ECBD_2738 [potH] (relation type not given).
- Maltose/Maltodextrin is linked to the complex of ECBD_4000 [malK]/ECBD_2299 [msmX] + ECBD_4004 [malG] + ECBD_4003 [malF] + ECBD_4002 [malE] (relation type not given).
- Betaine/Choline/L-Proline is linked to the complex of ECBD_1042 [proV] + ECBD_1041 [proW] + ECBD_1040 [proX] (relation type not given).
- Betaine/Choline/L-Proline is linked to the complex of ECBD_1529 [opuA] + ECBD_1528 [opuBD]/ECBD_1530 [opuBD] + ECBD_1527 [opuC] (relation type not given).
- Galactose oligosaccharide/Cyclomaltodextrin/Maltodextrin is linked to ECBD_4000 [malK]/ECBD_2299 [msmX] (relation type not given).
- L-Valine/L-Leucine/L-Isoleucine is linked to the complex of ECBD_0287 [livF] + ECBD_0286 [livG] + ECBD_0285 [livM] + ECBD_0284 [livH] + ECBD_0281 [livK]/ECBD_0283 [livK] (relation type not given).
- Melibiose/Raffinose/Isomaltotriose is linked to ECBD_2299 [msmX] (relation type not given).
- Mannitol/D-Sorbitol is linked to ECBD_4000 [malK]/ECBD_2299 [msmX] (relation type not given).
- D-Methionine is linked to the complex of ECBD_3419 [metN] + ECBD_3420 [metI] + ECBD_0044 [metQ]/ECBD_3421 [metQ] (relation type not given).
- Sucrose/Maltose/alpha,alpha-Trehalose is linked to ECBD_2299 [msmX] (relation type not given).
- Oligopeptide is linked to the complex of ECBD_2375 [oppF] + ECBD_2376 [oppD] + ECBD_2377 [oppC] + ECBD_2378 [oppB] + ECBD_2287 [oppA]/ECBD_2379 [oppA] (relation type not given).
- Dipeptide/Heme/5-Aminolevulinate is linked to the complex of ECBD_0196 [dppF] + ECBD_0195 [dppD] + ECBD_0194 [dppC] + ECBD_0193 [dppB] + ECBD_0192 [dppA] (relation type not given).
- alpha,alpha-Trehalose/Maltose is linked to ECBD_4000 [malK] (relation type not given).
- Glutathione is linked to the complex of ECBD_2794 [gsiA] + ECBD_2791 [gsiD] + ECBD_2792 [gsiC] + ECBD_2793 [gsiB] (relation type not given).
- Nickel(2+) is linked to the complex of ECBD_0261 [nikE] + ECBD_0262 [nikD] + ECBD_0263 [nikC] + ECBD_0264 [nikB] + ECBD_0265 [nikA] (relation type not given).
- Cellobiose is linked to ECBD_2299 [msmX] (relation type not given).
- alpha-1,5-L-Arabinobiose/alpha-1,5-L-Arabinotriose/alpha-1,5-L-Arabinotetraose is linked to ECBD_2299 [msmX] (relation type not given).
- Chitobiose is linked to ECBD_2299 [msmX] (relation type not given).
- Phospholipid is linked to the complex of ECBD_0547 [mlaF] + ECBD_0548 [mlaE] + ECBD_0550 [mlaC] + ECBD_0549 [mlaD] + ECBD_0551 [mlaB] (relation type not given).
- D-Glucose/D-Mannose is linked to ECBD_2299 [msmX] (relation type not given).
- L-Arabinose is linked to the complex of ECBD_1741 [araG] + ECBD_1742 [araH] + ECBD_1740 [araF] (relation type not given).
- Methyl beta-D-galactoside is linked to the complex of ECBD_1509 [mglA] + ECBD_1510 [mglC] (relation type not given).
- D-Xylose is linked to the complex of ECBD_0166 [xylH] + ECBD_0168 [xylF] (relation type not given).
- AI-2/D-Ribose/D-Xylose is linked to the complex of ECBD_0921 [rbsA]/ECBD_4281 [rbsA] + ECBD_0922 [rbsC]/ECBD_4280 [rbsC] + ECBD_0923 [rbsB]/ECBD_4279 [rbsB] (relation type not given).
- D-Galactofuranose is linked to the complex of ECBD_3806 [ytfQ] + ECBD_3805 [ytfR] + ECBD_3803 [ytfT]/ECBD_3804 [ytfT] (relation type not given).
- D-Allose is linked to the complex of ECBD_3943 [alsA] + ECBD_3944 [alsC] + ECBD_3942 [alsB] (relation type not given).
- sn-Glycerol 3-phosphate is linked to the complex of ECBD_0291 [ugpC] + ECBD_0290 [ugpE] + ECBD_0289 [ugpA] + ECBD_0288 [ugpB] (relation type not given).

[Genes]
- ECBD_1256: sulfate ABC transporter, periplasmic sulfate-binding protein [K02048]
- ECBD_4107: sulfate ABC transporter, periplasmic sulfate-binding protein [K23163]
- ECBD_1257: sulfate ABC transporter, inner membrane subunit [K02046]
- ECBD_1258: sulfate ABC transporter, inner membrane subunit [K02047]
- ECBD_1259: sulfate ABC transporter, ATPase subunit [K02045; EC 7.3.2.3]
- ECBD_3296: taurine ABC transporter, periplasmic binding protein [K15551]
- ECBD_3294: binding-protein-dependent transport systems inner membrane component [K15552]
- ECBD_3295: ABC transporter related [K10831; EC 7.6.2.7]
- ECBD_2659: aliphatic sulfonates family ABC transporter, periplsmic ligand-binding protein [K15553]
- ECBD_2661: binding-protein-dependent transport systems inner membrane component [K15554]
- ECBD_2662: ABC transporter related [K15555; EC 7.6.2.14]
- ECBD_3549: thiamine ABC transporter, periplasmic binding protein [K02064]
- ECBD_3550: thiamine ABC transporter, inner membrane subunit [K02063]
- ECBD_3551: ABC transporter, ATPase subunit, ThiQ subfamily [K02062; EC 7.6.2.15]
- ECBD_2476: extracellular solute-binding protein family 1 [K11069]
- ECBD_2475: binding-protein-dependent transport systems inner membrane component [K11070]
- ECBD_2474: binding-protein-dependent transport systems inner membrane component [K11071]
- ECBD_2473: spermidine/putrescine ABC transporter ATPase subunit [K11072; EC 7.6.2.11]
- ECBD_2740: extracellular solute-binding protein family 1 [K11073]
- ECBD_2737: putrescine transporter subunit: membrane component of ABC superfamily [K11074]
- ECBD_2738: putrescine transporter subunit: membrane component of ABC superfamily [K11075]
- ECBD_2739: spermidine/putrescine ABC transporter ATPase subunit [K11076; EC 7.6.2.16]
- ECBD_1040: Substrate-binding region of ABC-type glycine betaine transport system [K02002]
- ECBD_1041: binding-protein-dependent transport systems inner membrane component [K02001]
- ECBD_1042: glycine betaine/L-proline ABC transporter, ATPase subunit [K02000; EC 7.6.2.9]
- ECBD_1527: Substrate-binding region of ABC-type glycine betaine transport system [K05845]
- ECBD_1528: binding-protein-dependent transport systems inner membrane component [K05846]
- ECBD_1530: binding-protein-dependent transport systems inner membrane component [K05846]
- ECBD_1529: ABC transporter related [K05847; EC 7.6.2.9]
- ECBD_4002: extracellular solute-binding protein family 1 [K10108]
- ECBD_4003: binding-protein-dependent transport systems inner membrane component [K10109]
- ECBD_4004: binding-protein-dependent transport systems inner membrane component [K10110]
- ECBD_4000: ABC transporter related [K10111; EC 7.5.2.-]
- ECBD_2299: ABC transporter related [K10112; EC 7.5.2.-]
- ECBD_1136: periplasmic binding protein/LacI transcriptional regulator [K23545]
- ECBD_1138: inner-membrane translocator [K23546]
- ECBD_1137: ABC transporter related [K23547]
- ECBD_0550: toluene tolerance family protein [K07323]
- ECBD_0549: Mammalian cell entry related domain protein [K02067]
- ECBD_0548: protein of unknown function DUF140 [K02066]
- ECBD_0551: conserved hypothetical protein [K07122]
- ECBD_0547: ABC transporter related [K02065]
- ECBD_0923: periplasmic binding protein/LacI transcriptional regulator [K10439]
- ECBD_4279: periplasmic binding protein/LacI transcriptional regulator [K10439]
- ECBD_0922: inner-membrane translocator [K10440]
- ECBD_4280: inner-membrane translocator [K10440]
- ECBD_0921: ABC transporter related [K10441; EC 7.5.2.7]
- ECBD_4281: ABC transporter related [K10441; EC 7.5.2.7]
- ECBD_1740: periplasmic binding protein/LacI transcriptional regulator [K10537]
- ECBD_1742: inner-membrane translocator [K10538]
- ECBD_1741: ABC transporter related [K10539; EC 7.5.2.12]
- ECBD_3806: periplasmic binding protein/LacI transcriptional regulator [K23508]
- ECBD_3803: inner-membrane translocator [K23509]
- ECBD_3804: inner-membrane translocator [K23509]
- ECBD_3805: ABC transporter related [K10820; EC 7.5.2.9]
- ECBD_1510: inner-membrane translocator [K10541]
- ECBD_1509: ABC transporter related [K10542; EC 7.5.2.11]
- ECBD_0168: D-xylose ABC transporter, periplasmic substrate-binding protein [K10543]
- ECBD_0166: inner-membrane translocator [K10544]
- ECBD_3942: periplasmic binding protein/LacI transcriptional regulator [K10549]
- ECBD_3944: inner-membrane translocator [K10550]
- ECBD_3943: ABC transporter related [K10551; EC 7.5.2.8]
- ECBD_0288: extracellular solute-binding protein family 1 [K05813]
- ECBD_0289: binding-protein-dependent transport systems inner membrane component [K05814]
- ECBD_0290: binding-protein-dependent transport systems inner membrane component [K05815]
- ECBD_0291: ABC transporter related [K05816; EC 7.6.2.10]
- ECBD_4304: phosphate ABC transporter, periplasmic phosphate-binding protein [K02040]
- ECBD_4305: phosphate ABC transporter, inner membrane subunit PstC [K02037]
- ECBD_4306: phosphate ABC transporter, inner membrane subunit PstA [K02038]
- ECBD_4307: phosphate ABC transporter, ATPase subunit [K02036; EC 7.3.2.1]
- ECBD_3926: phosphonate ABC transporter, periplasmic phosphonate binding protein [K02044]
- ECBD_3927: phosphonate ABC transporter, inner membrane subunit [K02042]
- ECBD_3925: phosphonate ABC transporter, ATPase subunit [K02041; EC 7.3.2.2]
- ECBD_1349: cationic amino acid ABC transporter, periplasmic binding protein [K10013]
- ECBD_1352: polar amino acid ABC transporter, inner membrane subunit [K10015]
- ECBD_1351: polar amino acid ABC transporter, inner membrane subunit [K10016]
- ECBD_1353: ABC transporter related [K10017; EC 7.4.2.1]
- ECBD_1350: cationic amino acid ABC transporter, periplasmic binding protein [K10014]
- ECBD_2812: cationic amino acid ABC transporter, periplasmic binding protein [K10036]
- ECBD_2813: polar amino acid ABC transporter, inner membrane subunit [K10037]
- ECBD_2814: ABC transporter related [K10038; EC 7.4.2.1]
- ECBD_2734: cationic amino acid ABC transporter, periplasmic binding protein [K09996]
- ECBD_2731: cationic amino acid ABC transporter, periplasmic binding protein [K09997]
- ECBD_2733: polar amino acid ABC transporter, inner membrane subunit [K09998]
- ECBD_2732: polar amino acid ABC transporter, inner membrane subunit [K09999]
- ECBD_2730: arginine transporter ATP-binding subunit [K10000; EC 7.4.2.1]
- ECBD_2996: extracellular solute-binding protein family 3 [K10001]
- ECBD_2998: polar amino acid ABC transporter, inner membrane subunit [K10002]
- ECBD_2997: polar amino acid ABC transporter, inner membrane subunit [K10003]
- ECBD_0476: extracellular solute-binding protein family 3 [K09969]
- ECBD_0475: polar amino acid ABC transporter, inner membrane subunit [K09970]
- ECBD_0474: polar amino acid ABC transporter, inner membrane subunit [K09971]
- ECBD_0473: ABC transporter related [K09972; EC 7.4.2.1]
- ECBD_1722: extracellular solute-binding protein family 3 [K02424]
- ECBD_1724: polar amino acid ABC transporter, inner membrane subunit [K10009]
- ECBD_1725: ABC transporter related [K10010; EC 7.4.2.1]
- ECBD_0281: Extracellular ligand-binding receptor [K01999]
- ECBD_0283: Extracellular ligand-binding receptor [K01999]
- ECBD_0284: inner-membrane translocator [K01997]
- ECBD_0285: inner-membrane translocator [K01998]
- ECBD_0286: ABC transporter related [K01995]
- ECBD_0287: ABC transporter related [K01996]
- ECBD_0044: lipoprotein, YaeC family [K02073]
- ECBD_3421: lipoprotein, YaeC family [K02073]
- ECBD_3420: binding-protein-dependent transport systems inner membrane component [K02072]
- ECBD_3419: D-methionine ABC transporter, ATPase subunit [K02071]
- ECBD_2287: extracellular solute-binding protein family 5 [K15580]
- ECBD_2379: extracellular solute-binding protein family 5 [K15580]
- ECBD_2378: binding-protein-dependent transport systems inner membrane component [K15581]
- ECBD_2377: binding-protein-dependent transport systems inner membrane component [K15582]
- ECBD_2376: oligopeptide/dipeptide ABC transporter, ATPase subunit [K15583]
- ECBD_2375: oligopeptide/dipeptide ABC transporter, ATPase subunit [K10823]
- ECBD_0192: extracellular solute-binding protein family 5 [K12368]
- ECBD_0193: binding-protein-dependent transport systems inner membrane component [K12369]
- ECBD_0194: binding-protein-dependent transport systems inner membrane component [K12370]
- ECBD_0195: oligopeptide/dipeptide ABC transporter, ATPase subunit [K12371]
- ECBD_0196: oligopeptide/dipeptide ABC transporter, ATPase subunit [K12372]
- ECBD_2323: extracellular solute-binding protein family 5 [K19226]
- ECBD_2324: binding-protein-dependent transport systems inner membrane component [K19227]
- ECBD_2325: binding-protein-dependent transport systems inner membrane component [K19228]
- ECBD_2326: oligopeptide/dipeptide ABC transporter, ATPase subunit [K19229]
- ECBD_2327: ABC transporter related [K19230]
- ECBD_0265: nickel ABC transporter, periplasmic nickel-binding protein [K15584]
- ECBD_0264: nickel ABC transporter, permease subunit NikB [K15585]
- ECBD_0263: nickel ABC transporter, permease subunit NikC [K15586]
- ECBD_0262: nickel import ATP-binding protein NikD [K15587; EC 7.2.2.11]
- ECBD_0261: nickel import ATP-binding protein NikE [K10824; EC 7.2.2.11]
- ECBD_2793: extracellular solute-binding protein family 5 [K13889]
- ECBD_2792: binding-protein-dependent transport systems inner membrane component [K13890]
- ECBD_2791: binding-protein-dependent transport systems inner membrane component [K13891]
- ECBD_2794: ABC transporter related [K13892]
- ECBD_1480: extracellular solute-binding protein family 5 [K13893]

The pathway described above: ABC transporters - Escherichia coli BL21-Gold(DE3)pLysS AG
KEGG pathway ebd02010
Class: Environmental Information Processing > Membrane transport
